One subsystem of AGORA2 Streptococcus pneumoniae R6, a genome-scale metabolic model of Streptococcus pneumoniae R6, version 2.01: 7 reactions and 6 genes.

1. 5aizc decarboxylase, EC 4.1.1.21
   5-amino-1-(5-phospho-D-ribosyl)imidazole-4-carboxylate + H+ -> 5-amino-1-(5-phospho-D-ribosyl)imidazole + CO2  (cytosol)
   Genes: (spr0053 and spr0054) or spr0054 or spr0053
   MetaNetX MNXR81638

2. Purine-Nucleoside Phosphorylase (Deoxyadenosine), EC 2.4.2.1
   2-deoxyadenosine + phosphate <-> 2-Deoxy-D-ribose 1-phosphate + Adenine  (cytosol)
   Genes: spr0738 or spr0734
   Rhea 27745; KEGG R02557; MetaNetX MNXR103344

3. Purine-Nucleoside Phosphorylase (Deoxyguanosine), EC 2.4.2.1, 2.4.2.4
   Deoxyguanosine + phosphate <-> 2-Deoxy-D-ribose 1-phosphate + Guanine  (cytosol)
   Genes: spr0734 or spr0738
   Rhea 27741; KEGG R01969; MetaNetX MNXR103346

4. Purine-Nucleoside Phosphorylase (Deoxyinosine), EC 2.4.2.1, 2.4.2.4
   Deoxyinosine + phosphate <-> 2-Deoxy-D-ribose 1-phosphate + Hypoxanthine  (cytosol)
   Genes: spr0734 or spr0738
   Rhea 27753; KEGG R02748; MetaNetX MNXR103348

5. Purine-Nucleoside Phosphorylase (Inosine), EC 2.4.2.1, 2.4.2.15
   Inosine + phosphate <-> Hypoxanthine + alpha-D-Ribose 1-phosphate  (cytosol)
   Genes: spr0738 or spr0734
   Rhea 27649; KEGG R01863; MetaNetX MNXR103347

6. Purine-Nucleoside Phosphorylase (Guanosine), EC 2.4.2.1, 2.4.2.15
   Guanosine + phosphate <-> Guanine + alpha-D-Ribose 1-phosphate  (cytosol)
   Genes: spr0734 or spr0738
   Rhea 13236; KEGG R02147; MetaNetX MNXR103345

7. xanthine phosphoribosyltransferase, EC 2.4.2.22, 2.4.2.8
   5-Phospho-alpha-D-ribose 1-diphosphate + Xanthine -> Diphosphate + Xanthosine 5-phosphate  (cytosol)
   Genes: spr0011 or spr1662
   KEGG R02142; MetaNetX MNXR105243

Subsystem: Purine catabolism